Aminobenzoate degradation in Salmonella enterica subsp enterica serovar Typhimurium str ST1660 06
Subsystem of AGORA2 Salmonella enterica subsp enterica serovar Typhimurium str ST1660 06, a genome-scale metabolic model of Salmonella enterica subsp enterica serovar Typhimurium str ST1660 06, version 2.01. It holds 9 reactions and 14 genes.

1. 4 hydroxybenzoate carboxy lyase phenol forming
   4-hydroxybenzoate + H+ <-> CO2 + Phenol  (cytosol)
   Genes: AX02_RS02440
   MetaNetX MNXR7063

2. Aryl dialkyl phosphate hydrolase
   Aryl dialkyl phosphate + H2O <-> Dialkyl phosphate + H+ + Phenol  (cytosol)
   Genes: WP_001526311.1 or AX02_RS06070

3. 4-Nitrophenyl phosphate phosphohydrolase, EC 3.1.3.1, 3.1.3.2, 3.1.3.41
   4-nitrophenyl phosphate(2-) + H2O -> H+ + phosphate + 4-Hydroxynitrobenzene, p-Nitrophenol  (cytosol)
   Genes: WP_001738657.1 or (WP_000985572.1 or WP_000217910.1 or WP_010988986.1)
   MetaNetX MNXR6332

4. ATP:anthranilate N-adenylyltransferase
   anthranilate + ATP <-> N-Adenylylanthranilate + Diphosphate  (cytosol)
   Genes: AX02_RS04895

5. 4-aminobenzoate,NADPH:oxygen oxidoreductase (1-hydroxylating, decarboxylating)
   4-Aminobenzoate + 2 H+ + NADPH + O2 -> 4-Aminophenol + CO2 + H2O + NADP+  (cytosol)
   Genes: AX02_RS09455

6. 4-aminobenzoate,NADH:oxygen oxidoreductase (1-hydroxylating, decarboxylating)
   4-Aminobenzoate + 2 H+ + NADH + O2 -> 4-Aminophenol + CO2 + H2O + NAD+  (cytosol)
   Genes: AX02_RS09455

7. Acylamide aminohydrolase, EC 3.5.1.4
   Benzamide + H2O -> benzoate + Ammonium  (cytosol)
   Genes: AX02_RS05430 or AX02_RS07130
   MetaNetX MNXR93869

8. Dihydrophloroglucinol hydrolase
   Dihydrophloroglucinol + H2O <-> 3-Hydroxy-5-oxohexanoate + H+  (cytosol)
   Genes: WP_001098914.1 or AX02_RS14825

9. Mandelonitrile benzaldehyde-lyase
   Benzaldehyde cyanohydrin <-> Benzaldehyde + hydrogen cyanide  (cytosol)
   Genes: WP_001186146.1